One subsystem of 2702.337 (emmamglass/bacterialvaginosis_interactions), a genome-scale metabolic model of Gardnerella vaginalis: 9 reactions and 4 genes.
The model file names no subsystems; reactions are grouped by the subsystem or pathway that their identifiers have in BiGG, VMH, KEGG or MetaCyc, so a group may be only a fragment of its pathway.
Gene identifiers with a prefix, such as fmo:C4N19_01830, appear to be sequence matches in KEGG and can belong to other species.

1. Gtp 8,9-Hydrolase, EC 3.5.4.16
   H2O + GTP => Formamidopyrimidine nucleoside triphosphate + H+  (cytosol)
   Genes: fmo:C4N19_01830

2. Formamidopyrimidine Nucleoside Triphosphate Amidohydrolase, EC 3.5.4.16
   H2O + Formamidopyrimidine nucleoside triphosphate <=> 2,5-Diaminopyrimidine nucleoside triphosphate + Formate + H+  (cytosol)
   Genes: fmo:C4N19_01830

3. 2,5-Diaminopyrimidine Nucleoside Triphosphate Mutase, EC 3.5.4.16
   2,5-Diaminopyrimidine nucleoside triphosphate <=> 2,5-Diamino-6-(5'-triphosphoryl-3',4'-trihydroxy-2'-oxopentyl)- amino-4-oxopyrimidine  (cytosol)
   Genes: fmo:C4N19_01830

4. 2-Amino-4-Hydroxy-6-(Erythro-1,2,3-Trihydroxypropyl) Dihydropteridine Triphosphate Hydrolase, EC 3.5.4.16
   2,5-Diamino-6-(5'-triphosphoryl-3',4'-trihydroxy-2'-oxopentyl)- amino-4-oxopyrimidine => 7,8-Dihydroneopterin 3'-triphosphate + H2O  (cytosol)
   Genes: fmo:C4N19_01830

5. Aminodeoxychorismate Synthase, EC 2.6.1.85
   L-Glutamine + Chorismate <=> ADC + L-Glutamate  (cytosol)
   Genes: rha:RHA1_ro06665

6. 7,8-dihydrofolate synthetase, EC 6.3.2.12, 6.3.2.17
   Dihydropteroate + ATP + L-Glutamate => Dihydrofolate + ADP + Phosphate + H+  (cytosol)
   Genes: gvg:HMPREF0421_21186

7. Aminodeoxychorismate Lyase, EC 4.1.3.38
   ADC => Pyruvate + H+ + ABEE  (cytosol)

8. Dihydroneopterin Aldolase, EC 4.1.2.25
   Dihydroneopterin <=> Glycolaldehyde + 6-hydroxymethyl dihydropterin  (cytosol)
   Genes: gvg:HMPREF0421_20443

9. 2-amino-4-hydroxy-6-hydroxymethyldihydropteridine diphosphokinase, EC 2.7.6.3
   6-hydroxymethyl dihydropterin + ATP <=> 2-Amino-4-hydroxy-6-hydroxymethyl-7-8-dihydropteridinediphosphate + AMP + 2 H+  (cytosol)
   Genes: gvg:HMPREF0421_20443

Genes: gvg:HMPREF0421_21186, fmo:C4N19_01830, rha:RHA1_ro06665, gvg:HMPREF0421_20443

Subsystem: Folate biosynthesis